S100_minglc_871_04-11-2021 (andreas-wagner-uzh/community-assembly-2022): Arginine and proline metabolism
Organism: an organism or community that the file does not name
14 reactions.
The model file names no subsystems; reactions are grouped by the subsystem or pathway that their identifiers have in BiGG, VMH, KEGG or MetaCyc, so a group may be only a fragment of its pathway.

- NADP + L-Proline => NADPH + H+ + 1-Pyrroline-2-carboxylate in the cytosol. L-proline:NADP+ 2-oxidoreductase, no gene assigned.
- 3 NADPH + 4 O2 + 2 L-Arginine + 3 H+ <=> 4 H2O + 3 NADP + 2 citr-L + 2 no in the cytosol. L-Arginine,NADPH:oxygen oxidoreductase (nitric-oxide-forming), no gene assigned.
- H2O + L-Arginine <=> NH3 + citr-L in the cytosol. L-Arginine iminohydrolase, no gene assigned.
- O2 + L-Arginine => H2O + CO2 + 4-Guanidinobutanamide in the cytosol. L-Arginine:oxygen 2-oxidoreductase (decarboxylating), no gene assigned.
- H2O + 4-Guanidinobutanamide => NH3 + 4-Guanidinobutanoate in the cytosol. 4-Guanidinobutanamide amidohydrolase, no gene assigned.
- (2R)-2-hydroxy-4-oxopentanedioate => Pyruvate + glx in the cytosol. D-4-Hydroxy-2-oxoglutarate glyoxylate-lyase, no gene assigned.
- H2O + NAD + glu5sa <=> NADH + L-Glutamate + H+ in the cytosol. L-Glutamate 5-semialdehyde:NAD+ oxidoreductase, no gene assigned.
- L-Glutamate + acorn <=> Ornithine + acglu in the cytosol. N2-Acetyl-L-ornithine:L-glutamate N-acetyltransferase, no gene assigned.
- Ornithine + cbp => Phosphate + citr-L in the cytosol. Carbamoyl-phosphate:L-ornithine carbamoyltransferase, no gene assigned.
- NAD + L-Proline => NADH + H+ + 1-Pyrroline-2-carboxylate in the cytosol. L-proline:NAD+ 2-oxidoreductase, no gene assigned.
- NADPH + O2 + L-Arginine + H+ => H2O + NADP + N-(omega)-Hydroxyarginine in the cytosol. L-Arginine,NADPH:oxygen oxidoreductase (nitric-oxide-forming), no gene assigned.
- O2 + D-Proline => H2O2 + 1-Pyrroline-2-carboxylate in the cytosol. D-Proline:oxygen oxidoreductase (deaminating), no gene assigned.
- NADPH + H+ + 3-Hydroxy-L-1-pyrroline-5-carboxylate => NADP + trans-4-Hydroxy-L-proline in the cytosol. trans-4-Hydroxy-L-proline:NADP+ 5-oxidoreductase, no gene assigned.
- FAD + trans-4-Hydroxy-L-proline => fadh2 + 3-Hydroxy-L-1-pyrroline-5-carboxylate in the cytosol. trans-4-Hydroxy-L-proline:NAD+ oxidoreductase, no gene assigned.